Path2Models BMID000000142419: Caprolactam degradation
Organism: Desulfosporosinus meridiei (strain ATCC BAA-275 / DSM 13257 / NCIMB 13706 / S10)
2 reactions and 5 genes.
The model assigns no subsystems; reactions are grouped by the KEGG pathway of their KEGG reaction, so a group may be only a fragment of its pathway. Arrows are two-way because the pipeline did not curate directions.

1. (S)-3-hydroxyacyl-CoA:NAD+ oxidoreductase (MNXR60328_i), EC 1.1.1.157, 1.1.1.35
   H(+) + NADH(2-) + 3-oxoadipyl-CoA(5-) ⇌ 3-hydroxyadipyl-CoA + NAD(+)  (intracellular)
   Genes: Desmer_0872 or Desmer_1716 or Desmer_2377 or Desmer_3028

2. R06943 (MNXR60330_i), EC 1.3.99.-
   FAD + cis-3,4-dehydroadipyl-CoA ⇌ FADH2 + 2,3-didehydroadipoyl-CoA  (intracellular)
   Genes: Desmer_0859

Genes: Desmer_0872, Desmer_1716, Desmer_2377, Desmer_3028, Desmer_0859